One subsystem of 28137.14 (emmamglass/Bacterial_Pathogens_GENRE_Database), a genome-scale metabolic model of Prevotella veroralis: 11 reactions and 20 genes.
The model file names no subsystems; reactions are grouped by the subsystem or pathway that their identifiers have in BiGG, VMH, KEGG or MetaCyc, so a group may be only a fragment of its pathway.
The model names genes by KEGG entries, such as pmz:HMPREF0659_A5424. These are probably homologs, not this organism's own genes.

1. beta-D-mannan hydrolases, EC 3.2.1.25
   1,4-beta-D-Mannan + H2O <=> 2 beta-D-Mannose  (cytosol)
   Genes: pmz:HMPREF0659_A5424 or poc:NCTC13071_01504 or pdn:HMPREF9137_1942 or poc:NCTC13071_01503

2. D-Mannose 6-phosphate 1,6-phosphomutase, EC 5.4.2.8
   D-Mannose1-phosphate <=> D-mannose-6-phosphate  (cytosol)
   Genes: pdn:HMPREF9137_1513

3. D-mannose-6-phosphate aldose-ketose-isomerase, EC 5.3.1.8
   D-mannose-6-phosphate <=> 6-O-phosphonato-beta-D-fructofuranose  (cytosol)
   Genes: pmz:HMPREF0659_A5426 or nab:B1sIIB91_02610

4. ATP:D-fructose 6-phosphotransferase, EC 2.7.1.1, 2.7.1.4
   D-Fructose + ATP <=> ADP + H+ + 6-O-phosphonato-beta-D-fructofuranose  (cytosol)
   Genes: pdn:HMPREF9137_0674 or pfus:ADJ77_05985

5. Diphosphate:Beta-D-Fructose-6-Phosphate 1-Phosphotransferase, EC 2.7.1.90
   PPi + 6-O-phosphonato-beta-D-fructofuranose <=> Phosphate + H+ + 1,6-di-O-phosphonato-beta-D-fructofuranose  (cytosol)
   Genes: pmz:HMPREF0659_A6875

6. Mannose-1-Phosphate Guanylyltransferase, EC 2.7.7.13
   GTP + D-Mannose1-phosphate => PPi + GDP-mannose  (cytosol)
   Genes: ppn:Palpr_3049 or ful:C4N20_04100 or pfus:ADJ77_07105 or pfus:ADJ77_08320

7. GDP-D-mannose 4,6-dehydratase, EC 4.2.1.47
   GDP-mannose => GDP-4-dehydro-D-rhamnose + H2O  (cytosol)
   Genes: pdn:HMPREF9137_1290 or hty:BN2458_PEG0800

8. GDP-L-fucose synthase, EC 1.1.1.271
   NADPH + H+ + GDP-4-dehydro-D-rhamnose <=> GDP-L-fucose + NADP  (cytosol)
   Genes: pmz:HMPREF0659_A6868

9. beta-D-Fructan fructohydrolase, EC 3.2.1.80
   Levan + H2O <=> D-Fructose  (cytosol)
   Genes: pje:CRM71_00530

10. D-Allose-6-Phosphate Aldose-Ketose-Isomerase, EC 5.3.1.-
   D-Allose 6-phosphate <=> Allulose 6-phosphate  (cytosol)
   Genes: pmz:HMPREF0659_A6471

11. D-Fructose 1-phosphate D-glyceraldehyde-3-phosphate-lyase, EC 4.1.2.13
   D-fructose-1-phosphate <=> D-Glyceraldehyde + Glycerone-phosphate  (cytosol)
   Genes: pje:CRM71_02050

Subsystem: Fructose and mannose metabolism